Arginine biosynthesis in Saccharomyces cerevisiae S288C
Subsystem of Model Exported from COBRA Toolbox (hongzhonglu/yeast_GEM_multi_omics_analysis), a genome-scale metabolic model of Saccharomyces cerevisiae S288C. It holds 9 reactions and 7 genes.

1. ornithine carbamoyltransferase
   carbamoyl phosphate + ornithine → H+ + L-citrulline + phosphate  (cytoplasm)
   Genes: ARG3

2. argininosuccinate synthase
   ATP + L-aspartate + L-citrulline ⇌ (N(omega)-L-arginino)succinic acid + AMP + diphosphate + H+  (cytoplasm)
   Genes: ARG1
   Note: MetaNetX ID curated (PR #220)

3. argininosuccinate lyase
   (N(omega)-L-arginino)succinic acid ⇌ fumarate + L-arginine  (cytoplasm)
   Genes: ARG4
   Note: MetaNetX ID curated (PR #220)

4. urea carboxylase
   ATP + bicarbonate + urea → ADP + H+ + phosphate + urea-1-carboxylic acid  (cytoplasm)
   Genes: DUR12

5. allophanate hydrolase
   3 H+ + H2O + urea-1-carboxylic acid → 2 ammonium + 2 CO2  (cytoplasm)
   Genes: DUR12

6. acetylglutamate kinase
   ATP + N-acetyl-L-glutamate → ADP + N-acetyl-L-gamma-glutamyl phosphate  (cytoplasm)
   Genes: ARG56

7. N-acetyl-g-glutamyl-phosphate reductase
   H+ + N-acetyl-L-gamma-glutamyl phosphate + NADPH → 2-acetamido-5-oxopentanoate + NADP(+) + phosphate  (cytoplasm)
   Genes: ARG56

8. acteylornithine transaminase
   2-acetamido-5-oxopentanoate + L-glutamate → 2-oxoglutarate + N(2)-acetyl-L-ornithine  (cytoplasm)
   Genes: ARG8

9. ornithine transacetylase
   L-glutamate + N(2)-acetyl-L-ornithine → N-acetyl-L-glutamate + ornithine  (cytoplasm)
   Genes: ARG7

Genes: ARG56, ARG8, DUR12, ARG4, ARG1, ARG3, ARG7